KERATAN SULFATE SYNTHESIS in an organism or community that the file does not name
Subsystem of reduced_model_S26 (LewisLabUCSD/iCHO3K), a genome-scale metabolic model of an organism or community that the file does not name. It holds 22 reactions and 22 genes.

reaction | equation | compartment | EC | gene rule | PMID
G14T18g: beta-N-acetylglucosaminylglycopeptide beta-1,4-galactosyltransferase, Golgi | 2 udpgalactose + core4 g -> 2 H+ + 2 udp c9h11n2o12p2 + keratan sulfate ii biosynthesis, precursor 1 | Golgi apparatus | - | B4galt5 or B4galt1 or B4galt3 or B4galt2 or B4galt4 | -
S23T4g: beta-galactoside alpha-2,3-sialyltransferase | cmp-n-acetylneuraminate + keratan sulfate ii biosynthesis, precursor 1 -> H+ + cmp c9h12n3o8p + keratan sulfate ii boisynthesis, precursor 2 | Golgi apparatus | - | St3gal4 or LOC100754088 or St3gal2 or LOC113830741 | -
AG13T16g: N-acetyllactosaminide beta-1,3-N-acetylglucosaminyltransferase, Golgi apparatus | udp-n-acetyl-d-glucosamine + keratan sulfate ii boisynthesis, precursor 2 -> H+ + udp c9h11n2o12p2 + keratan sulfate ii biosynthesis, precursor 3 | Golgi apparatus | - | B3gnt2 or B3gnt4 or B4gat1 or B3gnt7 or B3gntl1 or B3gnt3 or B3gnt8 or B3gnt9 | -
G14T19g: beta-N-acetylglucosaminylglycopeptide beta-1,4-galactosyltransferase, Golgi | udpgalactose + keratan sulfate ii biosynthesis, precursor 3 -> H+ + udp c9h11n2o12p2 + keratan sulfate ii biosynthesis, precursor 4 | Golgi apparatus | - | B4galt5 or B4galt1 or B4galt3 or B4galt2 or B4galt4 | -
AG13T17g: N-acetyllactosaminide beta-1,3-N-acetylglucosaminyltransferase, Golgi apparatus | udp-n-acetyl-d-glucosamine + keratan sulfate ii biosynthesis, precursor 4 -> H+ + udp c9h11n2o12p2 + keratan sulfate ii biosynthesis, precursor 5 | Golgi apparatus | - | B3gnt2 or B3gnt4 or B4gat1 or B3gnt7 or B3gntl1 or B3gnt3 or B3gnt8 or B3gnt9 | -
S6T16g: galactose/N-acetylglucosamine 6-O-sulfotransferase, Golgi apparatus | keratan sulfate ii biosynthesis, precursor 5 + 3'-phosphoadenosine 5'-phosphosulfate; (2r,3s,4r,5r)-5-(6-amino-9h-purin-9-yl)-4-hydroxy-2-({[(sulfonatooxy)phosphinato]oxy}methyl)oxolan-3-yl phosphate -> H+ + keratan sulfate ii biosynthesis, precursor 6 + adenosine 3',5'-bismonophosphate | Golgi apparatus | - | Chst2 or Chst4 or Chst6 | -
G14T20g: beta-N-acetylglucosaminylglycopeptide beta-1,4-galactosyltransferase, Golgi | udpgalactose + keratan sulfate ii biosynthesis, precursor 6 -> H+ + udp c9h11n2o12p2 + keratan sulfate ii biosynthesis, precursor 7 | Golgi apparatus | - | B4galt5 or B4galt1 or B4galt3 or B4galt2 or B4galt4 | -
AG13T18g: N-acetyllactosaminide beta-1,3-N-acetylglucosaminyltransferase, Golgi apparatus | udp-n-acetyl-d-glucosamine + keratan sulfate ii biosynthesis, precursor 7 -> H+ + udp c9h11n2o12p2 + keratan sulfate ii biosynthesis, precursor 8 | Golgi apparatus | - | B3gnt2 or B3gnt4 or B4gat1 or B3gnt7 or B3gntl1 or B3gnt3 or B3gnt8 or B3gnt9 | -
S6T17g: galactose/N-acetylglucosamine 6-O-sulfotransferase, Golgi apparatus | keratan sulfate ii biosynthesis, precursor 8 + 3'-phosphoadenosine 5'-phosphosulfate; (2r,3s,4r,5r)-5-(6-amino-9h-purin-9-yl)-4-hydroxy-2-({[(sulfonatooxy)phosphinato]oxy}methyl)oxolan-3-yl phosphate -> H+ + keratan sulfate ii biosynthesis, precursor 9 + adenosine 3',5'-bismonophosphate | Golgi apparatus | - | Chst2 or Chst4 or Chst6 | -
G14T21g: beta-N-acetylglucosaminylglycopeptide beta-1,4-galactosyltransferase, Golgi | udpgalactose + keratan sulfate ii biosynthesis, precursor 9 -> H+ + udp c9h11n2o12p2 + keratan sulfate ii biosynthesis, precursor 10 | Golgi apparatus | - | B4galt5 or B4galt1 or B4galt3 or B4galt2 or B4galt4 | -
S6T18g: galactose/N-acetylglucosamine 6-O-sulfotransferase, Golgi apparatus | keratan sulfate ii biosynthesis, precursor 10 + 3'-phosphoadenosine 5'-phosphosulfate; (2r,3s,4r,5r)-5-(6-amino-9h-purin-9-yl)-4-hydroxy-2-({[(sulfonatooxy)phosphinato]oxy}methyl)oxolan-3-yl phosphate -> H+ + adenosine 3',5'-bismonophosphate + keratan sulfate ii (core 4-linked) | Golgi apparatus | - | Chst1 or Chst3 | -
S23T2g: beta-galactoside alpha-2,3-sialyltransferase (core 2) | cmp-n-acetylneuraminate + core2 g -> H+ + cmp c9h12n3o8p + keratan sulfate ii biosynthesis, precursor 1 | Golgi apparatus | - | St3gal4 or LOC100754088 or St3gal2 or LOC113830741 | -
G14T2g: beta-N-acetylglucosaminylglycopeptide beta-1,4-galactosyltransferase, Golgi | udpgalactose + keratan sulfate ii biosynthesis, precursor 1 -> H+ + udp c9h11n2o12p2 + keratan sulfate ii biosynthesis, precursor 2 | Golgi apparatus | - | B4galt5 or B4galt1 or B4galt3 or B4galt2 or B4galt4 | -
AG13T1g: N-acetyllactosaminide beta-1,3-N-acetylglucosaminyltransferase, Golgi apparatus | udp-n-acetyl-d-glucosamine + keratan sulfate ii biosynthesis, precursor 2 -> H+ + udp c9h11n2o12p2 + keratan sulfate ii biosynthesis, precursor 3 | Golgi apparatus | - | B3gnt2 or B3gnt4 or B4gat1 or B3gnt7 or B3gntl1 or B3gnt3 or B3gnt8 or B3gnt9 | -
G14T3g: beta-N-acetylglucosaminylglycopeptide beta-1,4-galactosyltransferase, Golgi | udpgalactose + keratan sulfate ii biosynthesis, precursor 3 -> H+ + udp c9h11n2o12p2 + keratan sulfate ii biosynthesis, precursor 4 | Golgi apparatus | - | B4galt5 or B4galt1 or B4galt3 or B4galt2 or B4galt4 | -
AG13T2g: N-acetyllactosaminide beta-1,3-N-acetylglucosaminyltransferase, Golgi apparatus | udp-n-acetyl-d-glucosamine + keratan sulfate ii biosynthesis, precursor 4 -> H+ + udp c9h11n2o12p2 + keratan sulfate ii biosynthesis, precursor 5 | Golgi apparatus | - | B3gnt2 or B3gnt4 or B4gat1 or B3gnt7 or B3gntl1 or B3gnt3 or B3gnt8 or B3gnt9 | -
S6T1g: galactose/N-acetylglucosamine 6-O-sulfotransferase, Golgi apparatus | keratan sulfate ii biosynthesis, precursor 5 + 3'-phosphoadenosine 5'-phosphosulfate; (2r,3s,4r,5r)-5-(6-amino-9h-purin-9-yl)-4-hydroxy-2-({[(sulfonatooxy)phosphinato]oxy}methyl)oxolan-3-yl phosphate -> H+ + keratan sulfate ii biosynthesis, precursor 6 + adenosine 3',5'-bismonophosphate | Golgi apparatus | - | Chst2 or Chst4 or Chst6 | -
G14T4g: beta-N-acetylglucosaminylglycopeptide beta-1,4-galactosyltransferase, Golgi | udpgalactose + keratan sulfate ii biosynthesis, precursor 6 -> H+ + udp c9h11n2o12p2 + keratan sulfate ii biosynthesis, precursor 7 | Golgi apparatus | - | B4galt5 or B4galt1 or B4galt3 or B4galt2 or B4galt4 | -
AG13T3g: N-acetyllactosaminide beta-1,3-N-acetylglucosaminyltransferase, Golgi apparatus | udp-n-acetyl-d-glucosamine + keratan sulfate ii biosynthesis, precursor 7 -> H+ + udp c9h11n2o12p2 + keratan sulfate ii biosynthesis, precursor 8 | Golgi apparatus | - | B3gnt2 or B3gnt4 or B4gat1 or B3gnt7 or B3gntl1 or B3gnt3 or B3gnt8 or B3gnt9 | -
S6T2g: galactose/N-acetylglucosamine 6-O-sulfotransferase, Golgi apparatus | keratan sulfate ii biosynthesis, precursor 8 + 3'-phosphoadenosine 5'-phosphosulfate; (2r,3s,4r,5r)-5-(6-amino-9h-purin-9-yl)-4-hydroxy-2-({[(sulfonatooxy)phosphinato]oxy}methyl)oxolan-3-yl phosphate -> H+ + keratan sulfate ii biosynthesis, precursor 9 + adenosine 3',5'-bismonophosphate | Golgi apparatus | - | Chst2 or Chst4 or Chst6 | -
G14T5g: beta-N-acetylglucosaminylglycopeptide beta-1,4-galactosyltransferase, Golgi | udpgalactose + keratan sulfate ii biosynthesis, precursor 9 -> H+ + udp c9h11n2o12p2 + keratan sulfate ii biosynthesis, precursor 10 | Golgi apparatus | - | B4galt5 or B4galt1 or B4galt3 or B4galt2 or B4galt4 | -
S6T3g: galactose/N-acetylglucosamine 6-O-sulfotransferase, Golgi apparatus | keratan sulfate ii biosynthesis, precursor 10 + 3'-phosphoadenosine 5'-phosphosulfate; (2r,3s,4r,5r)-5-(6-amino-9h-purin-9-yl)-4-hydroxy-2-({[(sulfonatooxy)phosphinato]oxy}methyl)oxolan-3-yl phosphate -> H+ + adenosine 3',5'-bismonophosphate + keratan sulfate ii (core 2-linked) | Golgi apparatus | - | Chst1 or Chst3 | -

Genes: B3gnt2, B3gnt4, B4gat1, B3gnt7, B3gntl1, B3gnt3, B3gnt8, B3gnt9, B4galt5, B4galt1, B4galt3, B4galt2, B4galt4, St3gal4, LOC100754088, St3gal2, LOC113830741, Chst2, Chst4, Chst6, Chst1, Chst3